blankName (saracardoso/Metabolic_Models): Acyl-CoA hydrolysis
Organism: Homo sapiens
62 reactions and 8 genes.

reaction | equation | compartment | EC | gene rule | PMID
MAR00154 | H2O + propanoyl-CoA → CoA + H+ + propanoate | cytosol | 3.1.2.2 | ACOT7 or ACOT2 or ACOT9 or BAAT or ACOT4 or ACOT1 or ACOT6 | 11013297, 11013297
MAR00189 | H2O + lauroyl-CoA → CoA + H+ + lauric acid | cytosol | 3.1.2.2 | ACOT7 or ACOT2 or BAAT or ACOT4 or ACOT1 or ACOT6 | - Closed in the default model.
MAR00193 | H2O + tridecanoyl-CoA → CoA + H+ + tridecylic acid | cytosol | 3.1.2.2 | ACOT7 or ACOT2 or BAAT or ACOT4 or ACOT1 or ACOT6 | - Closed in the default model.
MAR00197 | H2O + myristoyl-CoA → CoA + H+ + myristic acid | cytosol | 3.1.2.2 | ACOT7 or ACOT2 or BAAT or ACOT4 or ACOT1 or ACOT6 | - Closed in the default model.
MAR00201 | (9E)-tetradecenoyl-CoA + H2O → (9E)-tetradecenoic acid + CoA + H+ | cytosol | 3.1.2.2 | ACOT7 or ACOT2 or BAAT or ACOT4 or ACOT1 or ACOT6 | - Closed in the default model.
MAR00206 | (7Z)-tetradecenoyl-CoA + H2O → (7Z)-tetradecenoic acid + CoA + H+ | cytosol | 3.1.2.2 | ACOT7 or ACOT2 or BAAT or ACOT4 or ACOT1 or ACOT6 | - Closed in the default model.
MAR00210 | 5-tetradecenoyl-CoA + H2O → CoA + H+ + physeteric acid | cytosol | 3.1.2.2 | ACOT7 or ACOT2 or BAAT or ACOT4 or ACOT1 or ACOT6 | -
MAR00214 | H2O + pentadecanoyl-CoA → CoA + H+ + pentadecylic acid | cytosol | 3.1.2.2 | ACOT7 or ACOT2 or BAAT or ACOT4 or ACOT1 or ACOT6 | - Closed in the default model.
MAR00223 | H2O + palmitoyl-CoA → CoA + H+ + palmitate | cytosol | 3.1.2.2 | ACOT7 or ACOT2 or BAAT or ACOT4 or ACOT1 or ACOT6 | - Closed in the default model.
MAR00230 | H2O + palmitoleoyl-CoA → CoA + H+ + palmitolate | cytosol | 3.1.2.2 | ACOT7 or ACOT2 or BAAT or ACOT4 or ACOT1 or ACOT6 | - Closed in the default model.
MAR00234 | 7-hexadecenoyl-CoA + H2O → 7-palmitoleic acid + CoA + H+ | cytosol | 3.1.2.2 | ACOT7 or ACOT2 or BAAT or ACOT4 or ACOT1 or ACOT6 | - Closed in the default model.
MAR00238 | H2O + heptadecanoyl-CoA → CoA + H+ + margaric acid | cytosol | 3.1.2.2 | ACOT7 or ACOT2 or BAAT or ACOT4 or ACOT1 or ACOT6 | - Closed in the default model.
MAR00242 | (10Z)-heptadecenoyl-CoA + H2O → (10Z)-heptadecenoic acid + CoA + H+ | cytosol | 3.1.2.2 | ACOT7 or ACOT2 or BAAT or ACOT4 or ACOT1 or ACOT6 | -
MAR00246 | 9-heptadecenoyl-CoA + H2O → 9-heptadecylenic acid + CoA + H+ | cytosol | 3.1.2.2 | ACOT7 or ACOT2 or BAAT or ACOT4 or ACOT1 or ACOT6 | - Closed in the default model.
MAR00250 | H2O + stearoyl-CoA → CoA + H+ + stearate | cytosol | 3.1.2.2 | ACOT7 or ACOT2 or BAAT or ACOT4 or ACOT1 or ACOT6 | 10092594, 9153233, 16103133, 16940157, 16103133, 16940157, 10578051, 16103133, 16940157, 16103133, 16940157, 16103133, 16940157, 16940157 Closed in the default model.
MAR00256 | (13Z)-octadecenoyl-CoA + H2O → (13Z)-octadecenoic acid + CoA + H+ | cytosol | 3.1.2.2 | ACOT7 or ACOT2 or BAAT or ACOT4 or ACOT1 or ACOT6 | - Closed in the default model.
MAR00260 | cis-vaccenoyl-CoA + H2O → cis-vaccenic acid + CoA + H+ | cytosol | 3.1.2.2 | ACOT7 or ACOT2 or BAAT or ACOT4 or ACOT1 or ACOT6 | - Closed in the default model.
MAR00264 | H2O + oleoyl-CoA → CoA + H+ + oleate | cytosol | 3.1.2.2 | ACOT7 or ACOT2 or BAAT or ACOT4 or ACOT1 or ACOT6 | - Closed in the default model.
MAR00268 | (9E)-octadecenoyl-CoA + H2O → CoA + elaidate + H+ | cytosol | 3.1.2.2 | ACOT7 or ACOT2 or BAAT or ACOT4 or ACOT1 or ACOT6 | - Closed in the default model.
MAR00272 | (7Z)-octadecenoyl-CoA + H2O → (7Z)-octadecenoic acid + CoA + H+ | cytosol | 3.1.2.2 | ACOT7 or ACOT2 or BAAT or ACOT4 or ACOT1 or ACOT6 | - Closed in the default model.
MAR00276 | (6Z,9Z)-octadecadienoyl-CoA + H2O → (6Z,9Z)-octadecadienoic acid + CoA + H+ | cytosol | 3.1.2.2 | ACOT7 or ACOT2 or BAAT or ACOT4 or ACOT1 or ACOT6 | - Closed in the default model.
MAR00280 | H2O + nonadecanoyl-CoA → CoA + H+ + nonadecylic acid | cytosol | 3.1.2.2 | ACOT7 or ACOT2 or BAAT or ACOT4 or ACOT1 or ACOT6 | - Closed in the default model.
MAR00284 | eicosanoyl-CoA + H2O → CoA + eicosanoate + H+ | cytosol | 3.1.2.2 | ACOT7 or ACOT2 or BAAT or ACOT4 or ACOT1 or ACOT6 | 10092594, 9153233, 16103133, 16940157, 16103133, 16940157, 10578051, 16103133, 16940157, 16103133, 16940157, 16103133, 16940157, 16940157 Closed in the default model.
MAR00290 | (13Z)-eicosenoyl-CoA + H2O → (13Z)-eicosenoic acid + CoA + H+ | cytosol | 3.1.2.2 | ACOT7 or ACOT2 or BAAT or ACOT4 or ACOT1 or ACOT6 | - Closed in the default model.
MAR00294 | (11Z)-eicosenoyl-CoA + H2O → cis-gondoic acid + CoA + H+ | cytosol | 3.1.2.2 | ACOT7 or ACOT2 or BAAT or ACOT4 or ACOT1 or ACOT6 | - Closed in the default model.
MAR00298 | 9-eicosenoyl-CoA + H2O → 9-eicosenoic acid + CoA + H+ | cytosol | 3.1.2.2 | ACOT7 or ACOT2 or BAAT or ACOT4 or ACOT1 or ACOT6 | - Closed in the default model.
MAR00302 | (8Z,11Z)-eicosadienoyl-CoA + H2O → 8,11-eicosadienoic acid + CoA + H+ | cytosol | 3.1.2.2 | ACOT7 or ACOT2 or BAAT or ACOT4 or ACOT1 or ACOT6 | - Closed in the default model.
MAR00306 | (5Z,8Z,11Z)-eicosatrienoyl-CoA + H2O → CoA + H+ + mead acid | cytosol | 3.1.2.2 | ACOT7 or ACOT2 or BAAT or ACOT4 or ACOT1 or ACOT6 | - Closed in the default model.
MAR00310 | H2O + heneicosanoyl-CoA → CoA + H+ + henicosanoic acid | cytosol | 3.1.2.2 | ACOT7 or ACOT2 or BAAT or ACOT4 or ACOT1 or ACOT6 | - Closed in the default model.
MAR00314 | docosanoyl-CoA + H2O → behenic acid + CoA + H+ | cytosol | 3.1.2.2 | ACOT7 or ACOT2 or BAAT or ACOT4 or ACOT1 or ACOT6 | 10092594, 9153233, 16103133, 16940157, 16103133, 16940157, 10578051, 16103133, 16940157, 16103133, 16940157, 16103133, 16940157, 16940157 Closed in the default model.
MAR00320 | (13Z)-docosenoyl-CoA + H2O → cis-erucic acid + CoA + H+ | cytosol | 3.1.2.2 | ACOT7 or ACOT2 or BAAT or ACOT4 or ACOT1 or ACOT6 | - Closed in the default model.
MAR00324 | (11Z)-docosenoyl-CoA + H2O → cis-cetoleic acid + CoA + H+ | cytosol | 3.1.2.2 | ACOT7 or ACOT2 or BAAT or ACOT4 or ACOT1 or ACOT6 | -
MAR00328 | H2O + tricosanoyl-CoA → CoA + H+ + tricosanoic acid | cytosol | 3.1.2.2 | ACOT7 or ACOT2 or BAAT or ACOT4 or ACOT1 or ACOT6 | -
MAR00332 | H2O + tetracosanoyl-CoA → CoA + H+ + lignocerate | cytosol | 3.1.2.2 | ACOT7 or ACOT2 or BAAT or ACOT4 or ACOT1 or ACOT6 | 10092594, 9153233, 16103133, 16940157, 16103133, 16940157, 10578051, 16103133, 16940157, 16103133, 16940157, 16103133, 16940157, 16940157 Closed in the default model.
MAR00338 | (15Z)-tetracosenoyl-CoA + H2O → CoA + H+ + nervonic acid | cytosol | 3.1.2.2 | ACOT7 or ACOT2 or BAAT or ACOT4 or ACOT1 or ACOT6 | - Closed in the default model.
MAR00342 | H2O + hexacosanoyl-CoA → cerotic acid + CoA + H+ | cytosol | 3.1.2.2 | ACOT7 or ACOT2 or BAAT or ACOT4 or ACOT1 or ACOT6 | - Closed in the default model.
MAR00346 | H2O + hexacosenoyl-CoA → CoA + H+ + ximenic acid | cytosol | 3.1.2.2 | ACOT7 or ACOT2 or BAAT or ACOT4 or ACOT1 or ACOT6 | - Closed in the default model.
MAR00350 | H2O + linolenoyl-CoA → CoA + H+ + linolenate | cytosol | 3.1.2.2 | ACOT7 or ACOT2 or BAAT or ACOT4 or ACOT1 or ACOT6 | - Closed in the default model.
MAR00354 | (6Z,9Z,12Z,15Z)-octadecatetraenoyl-CoA + H2O → CoA + H+ + stearidonic acid | cytosol | 3.1.2.2 | ACOT7 or ACOT2 or BAAT or ACOT4 or ACOT1 or ACOT6 | - Closed in the default model.
MAR00358 | (8Z,11Z,14Z,17Z)-eicosatetraenoyl-CoA + H2O → CoA + H+ + omega-3-arachidonic acid | cytosol | 3.1.2.2 | ACOT7 or ACOT2 or BAAT or ACOT4 or ACOT1 or ACOT6 | - Closed in the default model.
MAR00362 | (5Z,8Z,11Z,14Z,17Z)-eicosapentaenoyl-CoA + H2O → CoA + EPA + H+ | cytosol | 3.1.2.2 | ACOT7 or ACOT2 or BAAT or ACOT4 or ACOT1 or ACOT6 | - Closed in the default model.
MAR00366 | (7Z,10Z,13Z,16Z,19Z)-docosapentaenoyl-CoA + H2O → CoA + DPA + H+ | cytosol | 3.1.2.2 | ACOT7 or ACOT2 or BAAT or ACOT4 or ACOT1 or ACOT6 | - Closed in the default model.
MAR00370 | (9Z,12Z,15Z,18Z,21Z)-tetracosapentaenoyl-CoA + H2O → (9Z,12Z,15Z,18Z,21Z)-TPA + CoA + H+ | cytosol | 3.1.2.2 | ACOT7 or ACOT2 or BAAT or ACOT4 or ACOT1 or ACOT6 | - Closed in the default model.
MAR00374 | (6Z,9Z,12Z,15Z,18Z,21Z)-tetracosahexaenoyl-CoA + H2O → (6Z,9Z,12Z,15Z,18Z,21Z)-THA + CoA + H+ | cytosol | 3.1.2.2 | ACOT7 or ACOT2 or BAAT or ACOT4 or ACOT1 or ACOT6 | - Closed in the default model.
MAR00378 | (4Z,7Z,10Z,13Z,16Z,19Z)-docosahexaenoyl-CoA + H2O → CoA + DHA + H+ | cytosol | 3.1.2.2 | ACOT7 or ACOT2 or BAAT or ACOT4 or ACOT1 or ACOT6 | - Closed in the default model.
MAR00382 | (11Z,14Z,17Z)-eicosatrienoyl-CoA + H2O → (11Z,14Z,17Z)-eicosatrienoic acid + CoA + H+ | cytosol | 3.1.2.2 | ACOT7 or ACOT2 or BAAT or ACOT4 or ACOT1 or ACOT6 | - Closed in the default model.
MAR00386 | 13,16,19-docosatrienoyl-CoA + H2O → 13,16,19-docosatrienoic acid + CoA + H+ | cytosol | 3.1.2.2 | ACOT7 or ACOT2 or BAAT or ACOT4 or ACOT1 or ACOT6 | - Closed in the default model.
MAR00390 | 10,13,16,19-docosatetraenoyl-CoA + H2O → 10,13,16,19-docosatetraenoic acid + CoA + H+ | cytosol | 3.1.2.2 | ACOT7 or ACOT2 or BAAT or ACOT4 or ACOT1 or ACOT6 | - Closed in the default model.
MAR00394 | 12,15,18,21-tetracosatetraenoyl-CoA + H2O → 12,15,18,21-tetracosatetraenoic acid + CoA + H+ | cytosol | 3.1.2.2 | ACOT7 or ACOT2 or BAAT or ACOT4 or ACOT1 or ACOT6 | - Closed in the default model.
MAR00398 | H2O + linoleoyl-CoA → CoA + H+ + linoleate | cytosol | 3.1.2.2 | ACOT7 or ACOT2 or BAAT or ACOT4 or ACOT1 or ACOT6 | - Closed in the default model.
MAR00402 | gamma-linolenoyl-CoA + H2O → CoA + gamma-linolenate + H+ | cytosol | 3.1.2.2 | ACOT7 or ACOT2 or BAAT or ACOT4 or ACOT1 or ACOT6 | - Closed in the default model.
MAR00406 | dihomo-gamma-linolenoyl-CoA + H2O → CoA + dihomo-gamma-linolenate + H+ | cytosol | 3.1.2.2 | ACOT7 or ACOT2 or BAAT or ACOT4 or ACOT1 or ACOT6 | - Closed in the default model.
MAR00410 | arachidonyl-CoA + H2O → arachidonate + CoA + H+ | cytosol | 3.1.2.2 | ACOT7 or ACOT2 or BAAT or ACOT4 or ACOT1 or ACOT6 | - Closed in the default model.
MAR00414 | (7Z,10Z,13Z,16Z)-docosatetraenoyl-CoA + H2O → adrenic acid + CoA + H+ | cytosol | 3.1.2.2 | ACOT7 or ACOT2 or BAAT or ACOT4 or ACOT1 or ACOT6 | - Closed in the default model.
MAR00418 | (9Z,12Z,15Z,18Z)-tetracosatetraenoyl-CoA + H2O → (9Z,12Z,15Z,18Z)-TTA + CoA + H+ | cytosol | 3.1.2.2 | ACOT7 or ACOT2 or BAAT or ACOT4 or ACOT1 or ACOT6 | - Closed in the default model.
MAR00422 | (6Z,9Z,12Z,15Z,18Z)-tetracosapentaenoyl-CoA + H2O → (6Z,9Z,12Z,15Z,18Z)-TPA + CoA + H+ | cytosol | 3.1.2.2 | ACOT7 or ACOT2 or BAAT or ACOT4 or ACOT1 or ACOT6 | - Closed in the default model.
MAR00426 | (4Z,7Z,10Z,13Z,16Z)-docosapentaenoyl-CoA + H2O → (4Z,7Z,10Z,13Z,16Z)-DPA + CoA + H+ | cytosol | 3.1.2.2 | ACOT7 or ACOT2 or BAAT or ACOT4 or ACOT1 or ACOT6 | - Closed in the default model.
MAR00430 | (11Z,14Z)-eicosadienoyl-CoA + H2O → (11Z,14Z)-eicosadienoic acid + CoA + H+ | cytosol | 3.1.2.2 | ACOT7 or ACOT2 or BAAT or ACOT4 or ACOT1 or ACOT6 | - Closed in the default model.
MAR00434 | (13Z,16Z)-docosadienoyl-CoA + H2O → (13Z,16Z)-docosadienoic acid + CoA + H+ | cytosol | 3.1.2.2 | ACOT7 or ACOT2 or BAAT or ACOT4 or ACOT1 or ACOT6 | - Closed in the default model.
MAR00438 | 10,13,16-docosatrienoyl-CoA + H2O → 10,13,16-docosatriynoic acid + CoA + H+ | cytosol | 3.1.2.2 | ACOT7 or ACOT2 or BAAT or ACOT4 or ACOT1 or ACOT6 | - Closed in the default model.
MAR03475 | acetyl-CoA + H2O → acetate + CoA + H+ | peroxisome | 3.1.2.27 | ACOT8 | 10092594, 16756494
MAR03477 | formyl-CoA + H2O → CoA + formate + H+ | cytosol | - | - | 9166898

Genes: ACOT7, ACOT2, ACOT9, BAAT, ACOT4, ACOT1, ACOT6, ACOT8